Model Exported from COBRA Toolbox (hongzhonglu/yeast_GEM_multi_omics_analysis): Riboflavin metabolism
Organism: Saccharomyces cerevisiae S288C
11 reactions and 9 genes.

- D-ribulose 5-phosphate => 2-hydroxy-3-oxobutyl phosphate + formate + H+ in the cytoplasm. 3,4-dihydroxy-2-butanone-4-phosphate synthase, encoded by RIB3.
- 2-hydroxy-3-oxobutyl phosphate + 5-amino-6-(D-ribitylamino)uracil => 6,7-dimethyl-8-(1-D-ribityl)lumazine + H+ + 2 H2O + phosphate in the cytoplasm. riboflavin synthase, encoded by RIB4. model.S(601,738) curated (PR #222)
- 2 6,7-dimethyl-8-(1-D-ribityl)lumazine + H+ => 5-amino-6-(D-ribitylamino)uracil + riboflavin in the cytoplasm. riboflavin synthase, encoded by RIB5. model.S(601,739) curated (PR #222)
- ATP + riboflavin => ADP + FMN + H+ in the cytoplasm. riboflavin kinase, encoded by FMN1.
- ATP + FMN + H+ => diphosphate + FAD in the cytoplasm. FMN adenylyltransferase, encoded by FAD1.
- FMN + H2O <=> phosphate + riboflavin in the cytoplasm. riboflavin-5-phosphate phosphohydrolase, encoded by DIA3. added after new annotation (PR #142)
- GTP + 3 H2O => 2,5-diamino-4-hydroxy-6-(5-phosphoribosylamino)pyrimidine + diphosphate + formate + 2 H+ in the cytoplasm. GTP cyclohydrolase II, encoded by RIB1.
- 2,5-diamino-4-hydroxy-6-(5-phosphoribosylamino)pyrimidine + H+ + NADPH => 2,5-diamino-6-(5-phosphono)ribitylamino-4(3H)-pyrimidinone + NADP(+) in the cytoplasm. 2,5-diamino-6-ribosylamino-4(3H)-pyrimidinone 5'-phosphate reductase (NADPH), encoded by RIB7.
- 2,5-diamino-6-(5-phosphono)ribitylamino-4(3H)-pyrimidinone + H+ + H2O => 5-amino-6-(5-phosphoribitylamino)uracil + ammonium in the cytoplasm. 2,5-diamino-6-ribitylamino-4(3H)-pyrimidinone 5'-phosphate deaminase, encoded by RIB2. KEGG ID curated (PR #220)
- 5-amino-6-(5-phosphoribitylamino)uracil + H2O => 5-amino-6-(D-ribitylamino)uracil + phosphate in the cytoplasm. pyrimidine phosphatase, no gene assigned.
- ATP + riboflavin => ADP + FMN + H+ in the cytoplasm. riboflavin kinase, encoded by FMN1.